Galactose metabolism in Lactobacillus ruminis ATCC 27782
Subsystem of EMBL GEMs Lactobacillus ruminis ATCC 27782, a genome-scale metabolic model of Lactobacillus ruminis ATCC 27782. It holds 5 reactions and 2 genes.
The model file names no subsystems; reactions are grouped by the subsystem or pathway that their identifiers have in BiGG, VMH, KEGG or MetaCyc, so a group may be only a fragment of its pathway.

1. 6-phospho-beta-galactosidase
   H2O + Lactose-6-phosphate → D-Glucose + D-Galactose 6-phosphate  (cytosol)
   Genes: LRC_RS01180

2. Galactose-6-phosphate isomerase
   D-Galactose 6-phosphate ⇌ D-Tagatose 6-phosphate  (cytosol)

3. Galactose 1 phosphate uridylyltransferase, EC 2.7.7.64
   Alpha-D-Galactose 1-phosphate + H+ + UTP ⇌ Diphosphate + UDPgalactose  (cytosol)
   Genes: galT

4. Beta-glucuronidase (tryptophanyl)
   H2O + Tryptophanyl-beta-D-glucuronide → D-Glucuronate + H+ + L-Tryptophan  (cytosol)

5. Glucuronosyltransferase (tryptophanyl)
   L-Tryptophan + UDP-D-glucuronate ⇌ UDP + Tryptophanyl-beta-D-glucuronide  (cytosol)